One subsystem of AGORA2 Escherichia coli P0304816 4, a genome-scale metabolic model of Escherichia coli P0304816 4, version 2.01: 22 reactions and 27 genes.

- ammonioacetone + Water + O2 → Hydrogen peroxide + methylglyoxal + Ammonium in the cytosol. Aminoacetone:Oxygen Oxidoreductase (Deaminating) (Flavin-Containing) (EC 1.4.3.21, 1.4.3.4, 1.4.3.6), encoded by ECP03048164_RS09875.
- L-aspartate + ATP → 4-Phospho-L-aspartate + ADP in the cytosol. aspartate kinase, irreversible, encoded by 1116180.3.4526.peg or 1116180.3.4652.peg or 1116180.3.5178.peg.
- L-Aspartate 4-semialdehyde + Nicotinamide adenine dinucleotide phosphate + hydrogenphosphate ⇌ 4-Phospho-L-aspartate + proton + Nicotinamide adenine dinucleotide phosphate - reduced in the cytosol. aspartate-semialdehyde dehydrogenase (EC 1.2.1.11), encoded by 1116180.3.2753_2.peg or 1116180.3.3918_2.peg.
- Choline + Nicotinamide adenine dinucleotide → betaine aldehyde + proton + Nicotinamide adenine dinucleotide - reduced in the cytosol. choline dehydrogenase (EC 1.1.1.-, 1.1.1.1), encoded by ECP03048164_RS03525.
- betaine aldehyde + Water + Nicotinamide adenine dinucleotide → glycine betaine + 2 proton + Nicotinamide adenine dinucleotide - reduced in the cytosol. betaine-aldehyde dehydrogenase (EC 1.2.1.8), encoded by ECP03048164_RS03530.
- betaine aldehyde + Water + Nicotinamide adenine dinucleotide phosphate → glycine betaine + 2 proton + Nicotinamide adenine dinucleotide phosphate - reduced in the cytosol. betaine-aldehyde dehydrogenase (EC 1.2.1.8), encoded by ECP03048164_RS03530.
- L-homoserine + Nicotinamide adenine dinucleotide ⇌ L-Aspartate 4-semialdehyde + proton + Nicotinamide adenine dinucleotide - reduced in the cytosol. homoserine dehydrogenase (NADH) (EC 1.1.1.3), encoded by 1116180.3.4526_1.peg or 1116180.3.5178_1.peg.
- L-homoserine + Nicotinamide adenine dinucleotide phosphate ⇌ L-Aspartate 4-semialdehyde + proton + Nicotinamide adenine dinucleotide phosphate - reduced in the cytosol. homoserine dehydrogenase (NADPH) (EC 1.1.1.3), encoded by 1116180.3.4526.peg or 1116180.3.5178.peg.
- ATP + L-homoserine → ADP + proton + O-phosphonato-L-homoserine(2-) in the cytosol. homoserine kinase (EC 2.7.1.39), encoded by 1116180.3.5179_6.peg.
- Water + O-phosphonato-L-homoserine(2-) → hydrogenphosphate + L-threonine in the cytosol. Threonine Synthase (EC 4.2.3.1), encoded by 1116180.3.5180.peg.
- L-threonine → Acetaldehyde + Glycine in the cytosol. Threonine aldolase, encoded by 1116180.3.1219.peg.
- Glycine + proton + Lipoylprotein → S-Aminomethyldihydrolipoylprotein + Carbon dioxide in the cytosol. glycine-cleavage complex (EC 1.4.4.2), encoded by ECP03048164_RS17545.
- S-Aminomethyldihydrolipoylprotein + 5,6,7,8-Tetrahydrofolate → Dihydrolipolprotein + 5,10-Methylenetetrahydrofolate + Ammonium in the cytosol. glycine cleavage complex (EC 2.1.2.10), encoded by ECP03048164_RS17550 and ECP03048164_RS17555.
- Dihydrolipolprotein + Nicotinamide adenine dinucleotide → proton + Lipoylprotein + Nicotinamide adenine dinucleotide - reduced in the cytosol. glycine-cleavage complex (EC 1.8.1.4), encoded by ECP03048164_RS02420 or (ECP03048164_RS17545 and ECP03048164_RS17550) or (unknown gene and ECP03048164_RS17550 and unknown gene).
- L-serine + 5,6,7,8-Tetrahydrofolate ⇌ Glycine + Water + 5,10-Methylenetetrahydrofolate in the cytosol. Glycine Hydroxymethyltransferase, Reversible (EC 2.1.2.1), encoded by 1116180.3.3043.peg.
- Acetyl-CoA + Glycine ⇌ L-2-amino-3-oxobutanoic acid + Coenzyme A in the cytosol. glycine C-acetyltransferase (EC 2.3.1.29), encoded by 1116180.3.3511_5.peg or 1116180.3.4194_4.peg.
- Nicotinamide adenine dinucleotide + L-threonine → L-2-amino-3-oxobutanoic acid + proton + Nicotinamide adenine dinucleotide - reduced in the cytosol. L-threonine dehydrogenase (EC 1.1.1.103), encoded by 1116180.3.4193.peg.
- L-threonine → 2-Oxobutanoate + Ammonium in the cytosol. L-Threonine Deaminase (EC 4.3.1.19), encoded by 1116180.3.3651_2.peg or 1116180.3.4348_3.peg.
- 3-Phospho-D-glycerate + Nicotinamide adenine dinucleotide ⇌ 3-phosphonatooxypyruvate(3-) + proton + Nicotinamide adenine dinucleotide - reduced in the cytosol. 3-Phospho-D-glycerateNAD+ 2-oxidoreductase (EC 1.1.1.95), encoded by 1116180.3.1448.peg.
- 3-phosphonatooxypyruvate(3-) + L-glutamate → 2-Oxoglutarate + O-Phospho-L-serine in the cytosol. Phosphoserine Transaminase (EC 2.6.1.52), encoded by 1116180.3.1258_2.peg.
- Water + O-Phospho-L-serine → hydrogenphosphate + L-serine in the cytosol. Phosphoserine Phosphatase (L-Serine) (EC 3.1.3.3), encoded by 1116180.3.5161_4.peg.
- D-serine → Ammonium + Pyruvate in the cytosol. d_Serine deaminase (EC 4.3.1.18), encoded by ECP03048164_RS14380.

Subsystem: Glycine, serine, alanine, and threonine metabolism